One subsystem of E. coli iJR904 (bioasp/meneco-pp), a genome-scale metabolic model of an organism or community that the file does not name: 66 reactions.
The model file names no subsystems; reactions are grouped by the subsystem or pathway that their identifiers have in BiGG, VMH, KEGG or MetaCyc, so a group may be only a fragment of its pathway.

reaction | equation | compartment | EC | gene rule | PMID
2',3'-cyclic-nucleotide phosphodiesterase (UMP) (periplasm) | 2',3'-Cyclic UMP + H2O → 3 UMP C9H11N2O9P + H+ | periplasm | 3.1.4.16 | - | -
3'-nucleotidase (UMP) (periplasm) | 3 UMP C9H11N2O9P + H2O → Phosphate + Uridine | periplasm | 3.1.3.6 | - | -
2',3'-cyclic-nucleotide phosphodiesterase (AMP) (periplasm) | 2',3'-Cyclic AMP + H2O → 3 AMP C10H12N5O7P + H+ | periplasm | 3.1.4.16 | - | -
3'-nucleotidase (AMP) (periplasm) | 3 AMP C10H12N5O7P + H2O → Adenosine + Phosphate | periplasm | 3.1.3.6 | - | -
3'-nucleotidase (CMP) (periplasm) | 3 CMP C9H12N3O8P + H2O → Phosphate + Cytidine | periplasm | 3.1.3.6 | - | -
Adentylate kinase (GTP) | AMP C10H12N5O7P + GTP C10H12N5O14P3 ⇌ ADP C10H12N5O10P2 + GDP C10H12N5O11P2 | cytosol | 2.7.4.10, 2.7.4.4 | - | -
Adentylate kinase (ITP) | AMP C10H12N5O7P + ITP C10H11N4O14P3 ⇌ ADP C10H12N5O10P2 + IDP C10H11N4O11P2 | cytosol | - | - | -
ADPribose diphosphatase | ADPribose C15H21N5O14P2 + H2O → 2 H+ + Alpha-D-Ribose 5-phosphate + AMP C10H12N5O7P | cytosol | 3.6.1.13 | - | -
Ap4A hydrolase | P1,P4-Bis(5'-adenosyl) tetraphosphate + H2O → 2 ADP C10H12N5O10P2 + 2 H+ | cytosol | 3.6.1.41 | - | -
Ap5A hydrolase | P1,P5-Bis(5'-adenosyl) pentaphosphate + H2O → ATP C10H12N5O13P3 + ADP C10H12N5O10P2 + 2 H+ | cytosol | 3.6.1.61 | - | -
Carbamate deaminase | Carbamate + 2 H+ → CO2 + Ammonium | cytosol | 3.5.1.110, 4.2.1.104 | - | -
Cytosine deaminase | Cytosine + H+ + H2O → Ammonium + Uracil | cytosol | 3.5.4.1 | - | -
Dihydrouracil dehydrogenase (NAD) | 5,6-dihydrouracil + NAD+ ⇌ H+ + Uracil + NADH | cytosol | 1.3.1.1 | - | -
Deoxyuridine phosphorylase | Deoxyuridine + Phosphate ⇌ Uracil + 2-Deoxy-D-ribose 1-phosphate | cytosol | 2.4.2.1, 2.4.2.2, 2.4.2.3 | - | -
Purine-nucleoside phosphorylase (Deoxyguanosine) | Deoxyguanosine + Phosphate ⇌ Guanine + 2-Deoxy-D-ribose 1-phosphate | cytosol | 2.4.2.1, 2.4.2.4 | - | -
Purine-nucleoside phosphorylase (Deoxyinosine) | Deoxyinosine + Phosphate ⇌ Hypoxanthine + 2-Deoxy-D-ribose 1-phosphate | cytosol | 2.4.2.1, 2.4.2.4 | - | -
Thymidine phosphorylase | Phosphate + Thymidine C10H14N2O5 ⇌ Thymine C5H6N2O2 + 2-Deoxy-D-ribose 1-phosphate | cytosol | 2.4.2.2, 2.4.2.4 | - | -
Hypoxanthine phosphoribosyltransferase (Hypoxanthine) | Hypoxanthine + 5-Phospho-alpha-D-ribose 1-diphosphate → IMP C10H11N4O8P + Diphosphate | cytosol | 2.4.2.8 | - | -
Purine-nucleoside phosphorylase (Inosine) | Inosine + Phosphate ⇌ Hypoxanthine + Alpha-D-Ribose 1-phosphate | cytosol | 2.4.2.1, 2.4.2.15 | - | -
Purine-nucleoside phosphorylase (Xanthosine) | Phosphate + Xanthosine ⇌ Alpha-D-Ribose 1-phosphate + Xanthine | cytosol | 2.4.2.-, 2.4.2.1 | - | -
Xanthine dehydrogenase | H2O + NAD+ + Xanthine → Urate C5H4N4O3 + H+ + NADH | cytosol | 1.17.1.4 | - | -
Guanine deaminase | Guanine + H+ + H2O → Xanthine + Ammonium | cytosol | 3.5.4.3 | - | -
Guanine phosphoribosyltransferase | Guanine + 5-Phospho-alpha-D-ribose 1-diphosphate → GMP C10H12N5O8P + Diphosphate | cytosol | 2.4.2.22, 2.4.2.7, 2.4.2.8 | - | -
Uracil phosphoribosyltransferase | 5-Phospho-alpha-D-ribose 1-diphosphate + Uracil → UMP C9H11N2O9P + Diphosphate | cytosol | 2.4.2.9 | - | -
5'-nucleotidase (UMP) | H2O + UMP C9H11N2O9P → Uridine + Phosphate | cytosol | 3.1.3.5 | - | -
Cytidine kinase (GTP) | Cytidine + GTP C10H12N5O14P3 → H+ + CMP C9H12N3O8P + GDP C10H12N5O11P2 | cytosol | 2.7.1.213, 2.7.1.48 | - | -
Deoxyadenylate kinase | ATP C10H12N5O13P3 + DAMP C10H12N5O6P ⇌ ADP C10H12N5O10P2 + DADP C10H12N5O9P2 | cytosol | 2.7.4.11, 2.7.4.13, 2.7.4.3 | - | -
Deoxycytidine deaminase | Deoxycytidine + H+ + H2O → Ammonium + Deoxyuridine | cytosol | 3.5.4.5 | - | -
Gp4G hydrolase | P1,P4-Bis(5'-guanosyl) tetraphosphate + H2O → 2 H+ + 2 GDP C10H12N5O11P2 | cytosol | - | - | -
GTP amine hydrolysis (spontaneous) | GTP C10H12N5O14P3 + H+ + H2O → XTP + Ammonium | cytosol | - | - | -
Nucleoside triphosphate pyrophosphorylase (xtp) | H2O + XTP → H+ + Diphosphate + Xanthosine 5'-phosphate | cytosol | 3.6.1.-, 3.6.1.66 | - | -
5'-nucleotidase (XMP) | H2O + Xanthosine 5'-phosphate → Xanthosine + Phosphate | cytosol | 3.1.3.5 | - | -
Xanthosine hydrolase | H2O + Xanthosine → Xanthine + rib-D | cytosol | 3.2.2.1 | - | -
Guanylate cyclase | GTP C10H12N5O14P3 → 3',5'-Cyclic GMP + Diphosphate | cytosol | 4.6.1.1, 4.6.1.2 | - | -
3',5'-cyclic-nucleotide phosphodiesterase | 3',5'-Cyclic GMP + H2O → H+ + GMP C10H12N5O8P | cytosol | 3.1.4.17, 3.1.4.35 | - | -
Nucleoside-diphosphate kinase (ATP:GDP) | ATP C10H12N5O13P3 + GDP C10H12N5O11P2 ⇌ ADP C10H12N5O10P2 + GTP C10H12N5O14P3 | cytosol | 2.7.4.6 | - | -
5'-nucleotidase (IMP) | H2O + IMP C10H11N4O8P → Inosine + Phosphate | periplasm | 3.1.3.5, 3.1.3.99 | - | -
5'-nucleotidase (dUMP) | DUMP C9H11N2O8P + H2O → Phosphate + Deoxyuridine | periplasm | 3.1.3.5, 3.1.3.89 | - | -
5'-nucleotidase (dCMP) | DCMP C9H12N3O7P + H2O → Phosphate + Deoxycytidine | periplasm | 3.1.3.5, 3.1.3.89 | - | -
5'-nucleotidase (dTMP) | DTMP C10H13N2O8P + H2O → Thymidine C10H14N2O5 + Phosphate | periplasm | 3.1.3.35, 3.1.3.5, 3.1.3.89 | - | -
5'-nucleotidase (dAMP) | DAMP C10H12N5O6P + H2O → Phosphate + dad-2 | periplasm | 3.1.3.5, 3.1.3.89 | - | -
5'-nucleotidase (AMP) | AMP C10H12N5O7P + H2O → Adenosine + Phosphate | cytosol | 3.1.3.5 | - | -
Adenosine deaminase | Adenosine + H+ + H2O → Inosine + Ammonium | cytosol | 3.5.4.4 | - | -
Inosine hydrolase | H2O + Inosine → Hypoxanthine + rib-D | cytosol | 3.2.2.1, 3.2.2.2, 3.2.2.8 | - | -
Insosine kinase | ATP C10H12N5O13P3 + Inosine → IMP C10H11N4O8P + ADP C10H12N5O10P2 + H+ | cytosol | 2.7.1.73 | - | -
Adenosine kinase | Adenosine + ATP C10H12N5O13P3 → ADP C10H12N5O10P2 + H+ + AMP C10H12N5O7P | cytosol | 2.7.1.20, 2.7.1.74 | - | -
5'-nucleotidase (dGMP) | DGMP C10H12N5O7P + H2O → Phosphate + Deoxyguanosine | periplasm | 3.1.3.5, 3.1.3.89 | - | -
Nucleoside-triphosphatase (GTP) (periplasm) | GTP C10H12N5O14P3 + H2O → GDP C10H12N5O11P2 + Phosphate + H+ | periplasm | 3.6.1.15, 3.6.1.5, 3.6.5.1 | - | -
Nucleoside triphosphate pyrophosphorylase (ditp) | DITP(4-) + H2O → H+ + DIMP C10H12N4O7P + Diphosphate | cytosol | 3.6.1.-, 3.6.1.66 | - | -
Nucleoside triphosphate pyrophosphorylase (ctp) | CTP C9H12N3O14P3 + H2O → H+ + Diphosphate + CMP C9H12N3O8P | cytosol | 3.6.1.65, 3.6.1.8, 3.6.1.9 | - | -
Nucleoside triphosphate pyrophosphorylase (atp) | ATP C10H12N5O13P3 + H2O → H+ + Diphosphate + AMP C10H12N5O7P | cytosol | 3.6.1.8, 3.6.1.9 | - | -
Nucleoside triphosphate pyrophosphorylase (utp) | H2O + UTP C9H11N2O15P3 → H+ + UMP C9H11N2O9P + Diphosphate | cytosol | 3.6.1.8, 3.6.1.9 | - | -
3',5'-cyclic-nucleotide phosphodiesterase | CAMP C10H11N5O6P + H2O → H+ + AMP C10H12N5O7P | cytosol | 3.1.4.17, 3.1.4.53 | - | -
Peroxyaminoacrylate reductase | NADH + Peroxyaminoacrylate → H2O + 3-Aminoacrylate + NAD+ | cytosol | - | - | -
Ribonucleoside-diphosphate reductase (ADP) | ADP C10H12N5O10P2 + Reduced thioredoxin → H2O + Oxidized thioredoxin + DADP C10H12N5O9P2 | cytosol | 1.17.4.1 | - | -
Ribonucleoside-diphosphate reductase (ADP) (glutaredoxin) | ADP C10H12N5O10P2 + Glutaredoxin (reduced) → H2O + DADP C10H12N5O9P2 + Glutaredoxin (oxidized) | cytosol | - | - | -
Ribonucleoside-diphosphate reductase (GDP) | GDP C10H12N5O11P2 + Reduced thioredoxin → H2O + DGDP C10H12N5O10P2 + Oxidized thioredoxin | cytosol | 1.17.4.1 | - | -
Nucleoside-diphosphate kinase (ATP:dGDP) | ATP C10H12N5O13P3 + DGDP C10H12N5O10P2 ⇌ ADP C10H12N5O10P2 + DGTP C10H12N5O13P3 | cytosol | 2.7.4.6 | - | -
Nucleoside triphosphate pyrophosphorylase (dgtp) | DGTP C10H12N5O13P3 + H2O → DGMP C10H12N5O7P + H+ + Diphosphate | cytosol | 3.6.1.-, 3.6.1.19, 3.6.1.9 | - | -
Ribonucleoside-diphosphate reductase (UDP) | Reduced thioredoxin + UDP C9H11N2O12P2 → H2O + Oxidized thioredoxin + DUDP C9H11N2O11P2 | cytosol | 1.17.4.1 | - | -
Ribonucleoside-triphosphate reductase (GTP) (flavodoxin) | 2 Flavodoxin reduced + GTP C10H12N5O14P3 + 2 H+ → 2 Flavodoxin semi oxidized + H2O + DGTP C10H12N5O13P3 | cytosol | - | - | -
Ribonucleoside-triphosphate reductase (CTP) (flavodoxin) | CTP C9H12N3O14P3 + 2 Flavodoxin reduced + 2 H+ → 2 Flavodoxin semi oxidized + H2O + DCTP C9H12N3O13P3 | cytosol | - | - | -
DCTP deaminase | DCTP C9H12N3O13P3 + H+ + H2O → Ammonium + DUTP C9H11N2O14P3 | cytosol | 3.5.4.13 | - | -
Nucleoside triphosphate pyrophosphorylase (dctp) | DCTP C9H12N3O13P3 + H2O → H+ + Diphosphate + DCMP C9H12N3O7P | cytosol | 3.6.1.12, 3.6.1.65, 3.6.1.9 | - | -
Thymidylate synthase | DUMP C9H11N2O8P + 5,10-Methylenetetrahydrofolate → 7,8-Dihydrofolate + DTMP C10H13N2O8P | cytosol | 2.1.1.45 | - | -
DTMP kinase | ATP C10H12N5O13P3 + DTMP C10H13N2O8P ⇌ ADP C10H12N5O10P2 + DTDP C10H13N2O11P2 | cytosol | 2.7.4.12, 2.7.4.13, 2.7.4.9 | - | -

Subsystem: Nucleotide Salvage Pathway